Cardiolipin Biosynthesis CL(15:0/19:0/i-20:0/i-24:0) (SMP0222115, PW223808)

Organism: Homo sapiens
Category: Metabolite Pathway / Metabolic

Summary
Cardiolipin (CL) is an important component of the inner mitochondrial membrane where it constitutes about 20% of the total lipid composition. It is essential for the optimal function of numerous enzymes that are involved in mitochondrial energy metabolism (Wikipedia). Cardiolipin biosynthesis occurs mainly in the mitochondria, but there also exists an alternative synthesis route for CDP-diacylglycerol that takes place in the endoplasmic reticulum. This second route may supplement this pathway. All membrane-localized enzymes are coloured dark green in the image. First, dihydroxyacetone phosphate (or glycerone phosphate) from glycolysis is used by the cytosolic enzyme glycerol-3-phosphate dehydrogenase [NAD(+)] to synthesize sn-glycerol 3-phosphate. Second, the mitochondrial outer membrane enzyme glycerol-3-phosphate acyltransferase esterifies an acyl-group to the sn-1 position of sn-glycerol 3-phosphate to form 1-acyl-sn-glycerol 3-phosphate (lysophosphatidic acid or LPA). Third, the enzyme 1-acyl-sn-glycerol-3-phosphate acyltransferase converts LPA into phosphatidic acid (PA or 1,2-diacyl-sn-glycerol 3-phosphate) by esterifying an acyl-group to the sn-2 position of the glycerol backbone. PA is then transferred to the inner mitochondrial membrane to continue cardiolipin synthesis. Fourth, magnesium-dependent phosphatidate cytidylyltransferase catalyzes the conversion of PA into CDP-diacylglycerol. Fifth, CDP-diacylglycerol--glycerol-3-phosphate 3-phosphatidyltransferase synthesizes phosphatidylglycerophosphate (PGP). Sixth, phosphatidylglycerophosphatase and protein-tyrosine phosphatase dephosphorylates PGP to form phosphatidylglycerol (PG). Last, cardiolipin synthase catalyzes the synthesis of cardiolipin by transferring a phosphatidyl group from a second CDP-diacylglycerol to PG. It requires a divalent metal cation cofactor.

Reactions among these elements
1. Dihydroxyacetone phosphate + NADH => Glycerol 3-phosphate + NAD; enzyme: Glycerol-3-phosphate dehydrogenase [NAD(+)], cytoplasmic (GPD1)
2. CDP-DG(15:0/15:0) + Glycerol 3-phosphate => PGP(15:0/15:0) + Cytidine monophosphate; enzyme: CDP-diacylglycerol--glycerol-3-phosphate 3-phosphatidyltransferase, mitochondrial

Proteins
Glycerol-3-phosphate dehydrogenase [NAD(+)], cytoplasmic (GPD1, P21695); 1-Acyl-sn-glycerol-3-phosphate acyltransferase epsilon (AGPAT5, Q9NUQ2); Phosphatidate cytidylyltransferase 2 (CDS2, O95674); CDP-diacylglycerol--glycerol-3-phosphate 3-phosphatidyltransferase, mitochondrial (PGS1, Q32NB8); Phosphatidylglycerophosphatase and protein-tyrosine phosphatase 1 (PTPMT1, Q8WUK0); Cardiolipin synthase (CRLS1, Q9UJA2); Glycerol-3-phosphate acyltransferase

Genes in the diagram
GPAM

Metabolites
CDP-DG(15:0/15:0); Coenzyme A; Cytidine monophosphate; Cytidine triphosphate; Dihydroxyacetone phosphate; Glycerol 3-phosphate; Hydrogen Ion; LysoPA(15:0/0:0); NAD; NADH; Oleoyl-CoA; PA(15:0/15:0); PG(16:0/16:0); PGP(15:0/15:0); Phosphate; Pyrophosphate; Tetradecanoyl-CoA ; Water

References
PMID 16678169, PMID 21173190, PMID 22409430, PMID 16460752, PMID 24549054, PMID 7772607, PMID 14702039, PMID 17974005